Lactobacillus rhamnosus LRHMDP3 (Tjmoutinho/Lactobacillus): Porphyrin and chlorophyll metabolism
Organism: Lacticaseibacillus rhamnosus LRHMDP3
14 reactions and 3 genes.
The model file names no subsystems; reactions are grouped by the subsystem or pathway that their identifiers have in BiGG, VMH, KEGG or MetaCyc, so a group may be only a fragment of its pathway.

1. L-Glutamate:tRNA(Glu) ligase (AMP-forming), EC 6.1.1.17, 6.1.1.24
   ATP + L-Glutamate + tRNA-Glu => PPi + AMP + H+ + L-Glutamyl-tRNA-Glu  (cytosol)
   Genes: 1203259_._4_._peg_._2726

2. Coproporphyrinogen:oxygen oxidoreductase(decarboxylating), EC 1.3.3.3
   O2 + 2 H+ + CoproporphyrinogenIII <=> 2 H2O + 2 CO2 + ProtoporphyrinogenIX  (cytosol)
   Genes: 1203259_._4_._peg_._196

3. protoheme ferro-lyase (protoporphyrin-forming), EC 4.99.1.1
   Protoporphyrin + Fe2+ <=> Heme + 2 H+  (cytosol)
   Genes: 1203259_._4_._peg_._1916

4. ATP:cobinamide Cobeta-adenosyltransferase, EC 2.5.1.17
   ATP + H+ + Cobinamide => Triphosphate + Adenosyl cobinamide  (cytosol)

5. Adenosyl cobinamide kinase, EC 2.7.1.156
   ATP + Adenosyl cobinamide => ADP + H+ + Adenosyl cobinamide phosphate  (cytosol)

6. Adenosyl cobinamide phosphate guanyltransferase, EC 2.7.7.62
   GTP + Adenosyl cobinamide phosphate => PPi + H+ + Adenosylcobinamide-GDP  (cytosol)

7. Adenosylcobalamin 5'-phosphate synthase, EC 2.7.8.26
   alpha-Ribazole + Adenosylcobinamide-GDP => H+ + GMP + Calomide  (cytosol)

8. Nicotinate-nucleotide:dimethylbenzimidazole phospho-D-ribosyltransferase, EC 2.4.2.21
   Nicotinate ribonucleotide + Dimethylbenzimidazole => H+ + Niacin + alpha-Ribazole 5'-phosphate  (cytosol)

9. alpha-ribazole 5-phosphate phosphatase, EC 3.1.3.73
   H2O + alpha-Ribazole 5'-phosphate => Phosphate + alpha-Ribazole  (cytosol)

10. Uroporphyrinogen-III carboxy-lyase, EC 4.1.1.37
   4 CO2 + CoproporphyrinogenIII => 4 H+ + UroporphyrinogenIII  (cytosol)

11. S-Adenosyl-L-methionine:uroporphyrin-III C-methyltransferase, EC 2.1.1.107
   2 S-Adenosyl-L-methionine + UroporphyrinogenIII => 2 S-Adenosyl-homocysteine + H+ + Precorrin 2  (cytosol)

12. S-Adenosyl-L-methionine:uroporphyrin-III C-methyltransferase, EC 1.3.1.76
   NAD + Precorrin 2 => NADH + 2 H+ + Sirohydrochlorin  (cytosol)

13. S-Adenosyl-L-methionine:uroporphyrin-III C-methyltransferase, EC 4.99.1.4
   Sirohydrochlorin + Fe2+ => 2 H+ + Siroheme  (cytosol)

14. Protoporphyrinogen-IX:oxygen oxidoreductase, EC 1.3.3.4
   6 H2O + 2 Protoporphyrin => 3 O2 + 2 ProtoporphyrinogenIX  (cytosol)